SRR9220233.asm1 (Gibbons-Lab/2021_microbiome_course_data): Valine, leucine and isoleucine degradation
Organism: an organism or community that the file does not name
5 reactions and 3 genes.
The model file names no subsystems; reactions are grouped by the subsystem or pathway that their identifiers have in BiGG, VMH, KEGG or MetaCyc, so a group may be only a fragment of its pathway.

- 3-Methylbut-2-enoyl-CoA + ATP + Bicarbonate => 3-Methylglutaconyl-CoA + ADP + H+ + Phosphate in the cytosol. Methylcrotonoyl-CoA carboxylase (EC 6.4.1.4), encoded by k141_20_240 and k141_20_241. KEGG R04138; MetaNetX MNXR101411.
- 3-Methylglutaconyl-CoA + H2O <=> Hydroxymethylglutaryl CoA in the cytosol. Methylglutaconyl-CoA hydratase (EC 4.2.1.18), no gene assigned. MetaNetX MNXR101513.
- 4-Methyl-2-oxopentanoate + CoA + NAD+ <=> CO2 + Isovaleryl-CoA + NADH in the cytosol. 2-oxoisovalerate dehydrogenase (acylating; 4-methyl-2-oxopentaoate) (EC 1.2.1.25), encoded by k141_12_531. Rhea 25177, 25178; KEGG R01651; MetaNetX MNXR102172.
- 3-Methyl-2-oxobutanoate + CoA + NAD+ => CO2 + Isobutyryl-CoA + NADH in the cytosol. 2-oxoisovalerate dehydrogenase (acylating; 3-methyl-2-oxobutanoate) (EC 1.2.1.25), encoded by k141_12_531. Rhea 13997, 13998; KEGG R01210; MetaNetX MNXR102173.
- (S)-3-Methyl-2-oxopentanoate + CoA + NAD+ => 2-Methylbutanoyl-CoA + CO2 + NADH in the cytosol. 2-oxoisovalerate dehydrogenase (acylating; 3-methyl-2-oxopentanoate) (EC 1.2.1.25), encoded by k141_12_531. Rhea 30907, 30908; MetaNetX MNXR102174.